Reactions with no subsystem in an organism or community that the file does not name
Subsystem of iIS312_Epimastigote_20260219_7166 (ranaabarghout/kinGEMs), a genome-scale metabolic model of an organism or community that the file does not name. It holds 146 reactions and 116 genes.

1. Adenylatekinase,glycosome (ADK1g)
   AMP C10H12N5O7P + ATP C10H12N5O13P3 → 2 ADP C10H12N5O10P2  (peroxisome/glyoxysome)
   Genes: TCDM_03235 or TCDM_04158 or TCDM_08877 or TCDM_13770 or TCDM_13973 or TCDM_14420

2. MDHm_reverse
   H+ + NADH + Oxaloacetate → L-Malate + NAD+  (mitochondria)
   Genes: TCDM_04024

3. FUMm_reverse
   L-Malate → Fumarate + H2O  (mitochondria)
   Genes: TCDM_06503

4. SUCD1m_reverse
   FADH2 + Fumarate → FAD + Succinate  (mitochondria)
   Genes: TCDM_06962

5. ACONTm_reverse
   Isocitrate → Citrate  (mitochondria)
   Genes: TCDM_02343

6. PPCKg_reverse
   ADP C10H12N5O10P2 + CO2 + Phosphoenolpyruvate → ATP C10H12N5O13P3 + Oxaloacetate  (peroxisome/glyoxysome)
   Genes: TCDM_05454

7. MDHp_reverse
   H+ + NADH + Oxaloacetate → L-Malate + NAD+  (peroxisome/glyoxysome)
   Genes: TCDM_04026 or TCDM_10378

8. FUMg_reverse
   L-Malate → Fumarate + H2O  (peroxisome/glyoxysome)
   Genes: TCDM_00874

9. RPIg_reverse
   D-Ribulose 5-phosphate → Alpha-D-Ribose 5-phosphate  (peroxisome/glyoxysome)
   Genes: TCDM_14453

10. RBKrg_reverse
   ADP C10H12N5O10P2 + H+ + Alpha-D-Ribose 5-phosphate → ATP C10H12N5O13P3 + D-Ribose  (peroxisome/glyoxysome)
   Genes: TCDM_01953

11. ALAR_reverse
   D-Alanine → L-Alanine  (cytosol)
   Genes: TCDM_08452 or TCDM_08914

12. UAGDP_reverse
   Diphosphate + UDP-N-acetyl-D-glucosamine → N-Acetyl-D-glucosamine 1-phosphate + H+ + UTP  (cytosol)
   Genes: TCDM_01555

13. ACGAMPM_reverse
   N-Acetyl-D-glucosamine 1-phosphate → N-Acetyl-D-glucosamine 6-phosphate  (cytosol)
   Genes: TCDM_01746

14. NDPK2_reverse
   ADP C10H12N5O10P2 + UTP → ATP C10H12N5O13P3 + UDP  (cytosol)
   Genes: TCDM_00105 or TCDM_02792

15. G6PDAr_reverse
   D-Fructose 6-phosphate + Ammonium → D-Glucosamine 6-phosphate + H2O  (peroxisome/glyoxysome)
   Genes: TCDM_02681

16. HACOADm_reverse
   H+ + S Methylmalonate semialdehyde + NADH → 3-Hydroxy-2-methylpropanoate + NAD+  (mitochondria)
   Genes: TCDM_04758

17. SUCOAS1m_reverse
   GDP + Phosphate + Succinyl-CoA → CoA + GTP + Succinate  (mitochondria)
   Genes: TCDM_04788

18. MCPST_reverse
   H+ + Pyruvate + Thiocyanate → Hydrogen cyanide + Mercaptopyruvate  (cytosol)
   Genes: TCDM_01945

19. CYSTA_reverse
   L-Glutamate + Mercaptopyruvate → 2-Oxoglutarate + L-Cysteine  (cytosol)
   Genes: TCDM_00869 or TCDM_03633

20. GLUDxi_reverse
   2-Oxoglutarate + H+ + NADH + Ammonium → L-Glutamate + H2O + NAD+  (cytosol)
   Genes: TCDM_03103

21. ALATA_L_reverse
   L-Glutamate + Pyruvate → 2-Oxoglutarate + L-Alanine  (cytosol)
   Genes: TCDM_05026

22. GLUDy_reverse
   2-Oxoglutarate + H+ + NADPH + Ammonium → L-Glutamate + H2O + NADP+  (cytosol)
   Genes: TCDM_10134

23. GF6PTA_reverse
   D-Glucosamine 6-phosphate + L-Glutamate → D-Fructose 6-phosphate + L-Glutamine  (cytosol)
   Genes: TCDM_01902

24. G6PI3_reverse
   D-Fructose 6-phosphate → Beta D glucose 6 phosphate C6H11O9P  (cytosol)
   Genes: TCDM_05039

25. G6PI_1_reverse
   Beta D glucose 6 phosphate C6H11O9P → Alpha-D-glucose 6 phosphate  (cytosol)
   Genes: TCDM_05039

26. MAN6PI_reverse
   D-Fructose 6-phosphate → D-Mannose 6-phosphate  (cytosol)
   Genes: TCDM_05062

27. PMANM_reverse
   D-Mannose 6-phosphate → D-Mannose 1-phosphate  (cytosol)
   Genes: TCDM_06540

28. TALA_reverse
   D-Erythrose 4-phosphate + D-Fructose 6-phosphate → Glyceraldehyde 3-phosphate + Sedoheptulose 7-phosphate  (cytosol)
   Genes: TCDM_08056

29. TKT1_reverse
   Glyceraldehyde 3-phosphate + Sedoheptulose 7-phosphate → Alpha-D-Ribose 5-phosphate + D-Xylulose 5-phosphate  (cytosol)
   Genes: TCDM_07253

30. PPM_reverse
   Alpha-D-Ribose 5-phosphate → Alpha-D-Ribose 1-phosphate  (cytosol)
   Genes: TCDM_02490 or TCDM_14025

31. RPE_reverse
   D-Xylulose 5-phosphate → D-Ribulose 5-phosphate  (cytosol)
   Genes: TCDM_00120

32. RPI_reverse
   D-Ribulose 5-phosphate → Alpha-D-Ribose 5-phosphate  (cytosol)
   Genes: TCDM_14453

33. TKT2_reverse
   D-Fructose 6-phosphate + Glyceraldehyde 3-phosphate → D-Erythrose 4-phosphate + D-Xylulose 5-phosphate  (cytosol)
   Genes: TCDM_07253

34. PGI1c_reverse
   D-Fructose 6-phosphate → Alpha-D-glucose 6 phosphate  (cytosol)
   Genes: TCDM_05039

35. ASPTA_reverse
   L-Glutamate + Oxaloacetate → 2-Oxoglutarate + L-Aspartate  (cytosol)
   Genes: TCDM_00869 or TCDM_03633

36. SERAT_reverse
   O-Acetyl-L-serine + CoA → Acetyl-CoA + L-Serine  (cytosol)
   Genes: TCDM_02781

37. FACOAL181_2_reverse
   AMP C10H12N5O7P + Oleoyl CoA n C1819CoA + Diphosphate → ATP C10H12N5O13P3 + CoA + Octadecenoate (n-C18:1)  (cytosol)
   Genes: TCDM_06202 or TCDM_06206 or TCDM_06208 or TCDM_06209 or TCDM_07463 or TCDM_07762 or TCDM_11993

38. FACOAL182_1_reverse
   AMP C10H12N5O7P + Linoleoyl CoA n C1829 12CoA + Diphosphate → ATP C10H12N5O13P3 + CoA + Octadecadienoate n C182  (cytosol)
   Genes: TCDM_06202 or TCDM_06206 or TCDM_06208 or TCDM_06209 or TCDM_07463 or TCDM_07762 or TCDM_11993

39. ACCOACrm_reverse
   ADP C10H12N5O10P2 + H+ + Malonyl CoA + Phosphate → Acetyl-CoA + ATP C10H12N5O13P3 + Bicarbonate  (mitochondria)
   Genes: TCDM_08578

40. HCO3Em_reverse
   H+ + Bicarbonate → CO2 + H2O  (mitochondria)
   Genes: TCDM_04595

41. GALUi_reverse
   Diphosphate + UDPglucose → D-Glucose 1-phosphate + H+ + UTP  (cytosol)
   Genes: TCDM_02411

42. UDPG4Ex_reverse
   UDPgalactose → UDPglucose  (peroxisome/glyoxysome)
   Genes: TCDM_01584

43. GTHPi_reverse
   Oxidized glutathione + 2 H2O → 2 Reduced glutathione + Hydrogen peroxide  (cytosol)
   Genes: TCDM_13950 or TCDM_14122

44. GTHPm_reverse
   Oxidized glutathione + 2 H2O → 2 Reduced glutathione + Hydrogen peroxide  (mitochondria)
   Genes: TCDM_13950 or TCDM_14122

45. GTHPx_reverse
   Oxidized glutathione + 2 H2O → 2 Reduced glutathione + Hydrogen peroxide  (peroxisome/glyoxysome)
   Genes: TCDM_13950 or TCDM_14122

46. ALCD19_reverse
   Glycerol + NAD+ → D-Glyceraldehyde + H+ + NADH  (cytosol)
   Genes: TCDM_02375

47. MDH_reverse
   H+ + NADH + Oxaloacetate → L-Malate + NAD+  (cytosol)
   Genes: TCDM_07857

48. FUM_reverse
   L-Malate → Fumarate + H2O  (cytosol)
   Genes: TCDM_00874

49. ADSL1r_reverse
   AMP C10H12N5O7P + Fumarate → N6-(1,2-Dicarboxyethyl)-AMP  (cytosol)
   Genes: TCDM_07701

50. ADSL2r_reverse
   5-Amino-1-(5-Phospho-D-ribosyl)imidazole-4-carboxamide + Fumarate → (S)-2-[5-Amino-1-(5-phospho-D-ribosyl)imidazole-4-carboxamido]succinate  (cytosol)
   Genes: TCDM_07701

51. NDPK5_reverse
   ADP C10H12N5O10P2 + DGTP → ATP C10H12N5O13P3 + DGDP  (cytosol)
   Genes: TCDM_00105 or TCDM_02792

52. DGK1_reverse
   ADP C10H12N5O10P2 + DGDP → ATP C10H12N5O13P3 + DGMP  (cytosol)
   Genes: TCDM_04894 or TCDM_06585

53. NDPK6_reverse
   ADP C10H12N5O10P2 + DUTP → ATP C10H12N5O13P3 + DUDP  (cytosol)
   Genes: TCDM_00105 or TCDM_02792

54. NDPK7_reverse
   ADP C10H12N5O10P2 + DCTP → ATP C10H12N5O13P3 + DCDP  (cytosol)
   Genes: TCDM_00105 or TCDM_02792

55. CYTK2_reverse
   ADP C10H12N5O10P2 + DCDP → ATP C10H12N5O13P3 + DCMP  (cytosol)

56. NDPK8_reverse
   ADP C10H12N5O10P2 + DATP → ATP C10H12N5O13P3 + DADP  (cytosol)
   Genes: TCDM_00105 or TCDM_02792

57. NDPK9_reverse
   ADP C10H12N5O10P2 + ITP → ATP C10H12N5O13P3 + IDP  (cytosol)
   Genes: TCDM_00105 or TCDM_02792

58. NDPK10_1_reverse
   ADP C10H12N5O10P2 + DITP(4-) → ATP C10H12N5O13P3 + DIDP; 2'-deoxyinosine-5'-diphosphate(3-) + H+  (cytosol)
   Genes: TCDM_00105 or TCDM_02792

59. GK1_reverse
   ADP C10H12N5O10P2 + GDP → ATP C10H12N5O13P3 + GMP  (cytosol)
   Genes: TCDM_04894 or TCDM_06585

60. GUAPRT_reverse
   GMP + Diphosphate → Guanine + 5-Phospho-alpha-D-ribose 1-diphosphate  (cytosol)
   Genes: TCDM_01381 or TCDM_01382

61. ADPT2_1_reverse
   5 Amino 4 imidazolecarboxyamide + 5-Phospho-alpha-D-ribose 1-diphosphate → 5-Amino-1-(5-Phospho-D-ribosyl)imidazole-4-carboxamide + Diphosphate  (cytosol)
   Genes: TCDM_01381 or TCDM_01382

62. PRPPS_copy1_reverse
   AMP C10H12N5O7P + H+ + 5-Phospho-alpha-D-ribose 1-diphosphate → ATP C10H12N5O13P3 + Alpha-D-Ribose 5-phosphate  (cytosol)
   Genes: TCDM_01624 or TCDM_02935 or TCDM_04347 or TCDM_07491

63. GK1er_reverse
   ADP + GDP → ATP + GMP  (endoplasmic reticulum)
   Genes: TCDM_04894 or TCDM_06585

64. DGK1er_reverse
   ADP + DGDP → ATP + DGMP  (endoplasmic reticulum)
   Genes: TCDM_04894 or TCDM_06585

65. NDPK1n_reverse
   ADP + GTP → ATP + GDP  (nucleus)
   Genes: TCDM_00105 or TCDM_02792

66. NDPK2n_reverse
   ADP + UTP → ATP + UDP  (nucleus)
   Genes: TCDM_00105 or TCDM_02792

67. NDPK3n_reverse
   ADP + CTP → ATP + CDP  (nucleus)
   Genes: TCDM_00105 or TCDM_02792

68. CYTK1n_reverse
   ADP + CDP → ATP + CMP  (nucleus)

69. NDPK4n_reverse
   ADP + DTTP → ATP + DTDP  (nucleus)
   Genes: TCDM_00105 or TCDM_02792

70. NDPK5n_reverse
   ADP + DGTP → ATP + DGDP  (nucleus)
   Genes: TCDM_00105 or TCDM_02792

71. NDPK6n_reverse
   ADP + DUTP → ATP + DUDP  (nucleus)
   Genes: TCDM_00105 or TCDM_02792

72. NDPK7n_reverse
   ADP + DCTP → ATP + DCDP  (nucleus)
   Genes: TCDM_00105 or TCDM_02792

73. NDPK8n_reverse
   ADP + DATP → ATP + DADP  (nucleus)
   Genes: TCDM_00105 or TCDM_02792

74. NDPK9n_reverse
   ADP + ITP → ATP + IDP  (nucleus)
   Genes: TCDM_00105 or TCDM_02792

75. NDPKn10_reverse
   ADP + DITP(4-) → ATP + DIDP; 2'-deoxyinosine-5'-diphosphate(3-) + H+  (nucleus)
   Genes: TCDM_00105 or TCDM_02792

76. DHFR_reverse
   NADP+ + 5,6,7,8-Tetrahydrofolate → 7,8-Dihydrofolate + H+ + NADPH  (cytosol)
   Genes: TCDM_01885

77. DURIK1m_reverse
   ADP C10H12N5O10P2 + DUMP + H+ → ATP C10H12N5O13P3 + Deoxyuridine  (mitochondria)
   Genes: TCDM_09578

78. UPPRT_reverse
   Diphosphate + UMP → 5-Phospho-alpha-D-ribose 1-diphosphate + Uracil  (cytosol)
   Genes: TCDM_07304

79. DCMPDA_reverse
   DUMP + Ammonium → DCMP + H2O + H+  (cytosol)

80. IPDDIx_reverse
   Dimethylallyl diphosphate → Isopentenyl diphosphate  (peroxisome/glyoxysome)
   Genes: TCDM_01649

81. MGCH_reverse
   Hydroxymethylglutaryl CoA → 3-Methylglutaconyl-CoA + H2O  (cytosol)

82. P5CR_reverse
   NADP+ + L-Proline → 1-Pyrroline-5-carboxylate + 2 H+ + NADPH  (cytosol)
   Genes: TCDM_02525

83. G6PI4_reverse
   D-Fructose 6-phosphate → Beta D glucose 6 phosphate C6H11O9P  (peroxisome/glyoxysome)
   Genes: TCDM_05039

84. PGI3_reverse
   Beta D glucose 6 phosphate C6H11O9P → Alpha-D-glucose 6 phosphate  (peroxisome/glyoxysome)
   Genes: TCDM_05039

85. PGI1_reverse
   D-Fructose 6-phosphate → Alpha-D-glucose 6 phosphate  (peroxisome/glyoxysome)
   Genes: TCDM_05039

86. A1Eg_reverse
   B DASH D DASH glucose c → A DASH D DASH glucose c  (peroxisome/glyoxysome)
   Genes: TCDM_08335

87. ADK1g_reverse
   2 ADP C10H12N5O10P2 → AMP C10H12N5O7P + ATP C10H12N5O13P3  (peroxisome/glyoxysome)
   Genes: TCDM_03235 or TCDM_04158 or TCDM_08877 or TCDM_13770 or TCDM_13973 or TCDM_14420

88. PPDKgr_reverse
   AMP C10H12N5O7P + H+ + Phosphoenolpyruvate + Diphosphate → ATP C10H12N5O13P3 + Phosphate + Pyruvate  (peroxisome/glyoxysome)
   Genes: TCDM_00696

89. SUCOASm_reverse
   ADP C10H12N5O10P2 + Phosphate + Succinyl-CoA → ATP C10H12N5O13P3 + CoA + Succinate  (mitochondria)
   Genes: TCDM_08325

90. ASCTmr_reverse
   Acetate + Succinyl-CoA → Acetyl-CoA + Succinate  (mitochondria)
   Genes: TCDM_01578

91. ENO_reverse
   H2O + Phosphoenolpyruvate → D-Glycerate 2-phosphate  (cytosol)
   Genes: TCDM_02738 or TCDM_04067

92. HACD1m_1_reverse
   S 3 Hydroxybutyryl CoA + NAD+ → Acetoacetyl-CoA + H+ + NADH  (mitochondria)
   Genes: TCDM_04758

93. FACOAL160_reverse
   AMP C10H12N5O7P + Palmitoyl-CoA (n-C16:0CoA) + Diphosphate → ATP C10H12N5O13P3 + CoA + Hexadecanoate (n-C16:0)  (cytosol)
   Genes: TCDM_06202 or TCDM_06206 or TCDM_06208 or TCDM_06209 or TCDM_07463 or TCDM_07762 or TCDM_11993

94. FACOAL1_reverse
   AMP C10H12N5O7P + Gamma Linoyl CoA n C1836 9 12CoA + Diphosphate → ATP C10H12N5O13P3 + CoA + Gamma linolenic acid 183  (cytosol)
   Genes: TCDM_06202 or TCDM_06206 or TCDM_06208 or TCDM_06209 or TCDM_07463 or TCDM_07762 or TCDM_11993

95. FACOAL2_reverse
   Alpha Linoyl CoA n C1839 12 15CoA + AMP C10H12N5O7P + Diphosphate → Alpha linolenic acid 183 + ATP C10H12N5O13P3 + CoA  (cytosol)
   Genes: TCDM_06202 or TCDM_06206 or TCDM_06208 or TCDM_06209 or TCDM_07463 or TCDM_07762 or TCDM_11993

96. FACOAL140_reverse
   AMP C10H12N5O7P + Diphosphate + Tetradecanoyl-CoA (n-C14:0CoA) → ATP C10H12N5O13P3 + CoA + Tetradecanoate (n-C14:0)  (cytosol)
   Genes: TCDM_06202 or TCDM_06206 or TCDM_06208 or TCDM_06209 or TCDM_07463 or TCDM_07762 or TCDM_11993

97. FACOAL180_2_reverse
   AMP C10H12N5O7P + Diphosphate + Stearyl CoA n C180CoA → ATP C10H12N5O13P3 + CoA + Octadecanoate (n-C18:0)  (cytosol)
   Genes: TCDM_06202 or TCDM_06206 or TCDM_06208 or TCDM_06209 or TCDM_07463 or TCDM_07762 or TCDM_11993

98. NITR_reverse
   H2O + NAD+ + Nitrite → H+ + NADH + Nitrate  (cytosol)
   Genes: TCDM_08466

99. NH4DISg_reverse
   H+ + Ammonia → Ammonium  (peroxisome/glyoxysome)

100. NH3c_reverse
   Ammonium → H+ + Ammonia  (cytosol)

101. TRYP_reverse
   2 H2O + Oxidized trypanothione → Hydrogen peroxide + Reduced trypanothione  (cytosol)
   Genes: TCDM_10705

102. TRYS_reverse
   ADP C10H12N5O10P2 + Phosphate + Reduced trypanothione → ATP C10H12N5O13P3 + Reduced glutathione + Glutathionylspermidine  (cytosol)
   Genes: TCDM_02914 or TCDM_08339

103. GSPMDS_reverse
   ADP C10H12N5O10P2 + Glutathionylspermidine + H+ + Phosphate → ATP C10H12N5O13P3 + Reduced glutathione + Spermidine  (cytosol)
   Genes: TCDM_08300

104. TRYPg_reverse
   2 H2O + Oxidized trypanothione → Hydrogen peroxide + Reduced trypanothione  (peroxisome/glyoxysome)
   Genes: TCDM_10705

105. TRYPm_reverse
   2 H2O + Oxidized trypanothione → Hydrogen peroxide + Reduced trypanothione  (mitochondria)
   Genes: TCDM_10705

106. DRBK_reverse
   2-Deoxy-D-ribose 5-phosphate + ADP C10H12N5O10P2 + H+ → ATP C10H12N5O13P3 + Deoxyribose  (cytosol)
   Genes: TCDM_01953

107. ADPT_reverse
   AMP C10H12N5O7P + Diphosphate → Adenine + 5-Phospho-alpha-D-ribose 1-diphosphate  (cytosol)
   Genes: TCDM_01381 or TCDM_01382

108. ADNK1_reverse
   ADP C10H12N5O10P2 + AMP C10H12N5O7P + H+ → Adenosine + ATP C10H12N5O13P3  (cytosol)
   Genes: TCDM_01513 or TCDM_02507

109. AHCi_reverse
   Adenosine + L-Homocysteine → S-Adenosyl-L-homocysteine + H2O  (cytosol)
   Genes: TCDM_07587

110. ADNK1g_reverse
   ADP C10H12N5O10P2 + AMP C10H12N5O7P + H+ → Adenosine + ATP C10H12N5O13P3  (peroxisome/glyoxysome)
   Genes: TCDM_01513 or TCDM_02508

111. ADNK1m_reverse
   ADP C10H12N5O10P2 + AMP + H+ → Adenosine + ATP C10H12N5O13P3  (mitochondria)
   Genes: TCDM_01513 or TCDM_02509

112. ADNK1er_reverse
   ADP + AMP + H+ → Adenosine + ATP  (endoplasmic reticulum)
   Genes: TCDM_01513 or TCDM_02510

113. ADK1_reverse
   2 ADP C10H12N5O10P2 → AMP C10H12N5O7P + ATP C10H12N5O13P3  (cytosol)
   Genes: TCDM_03235 or TCDM_04158 or TCDM_08877 or TCDM_13770 or TCDM_13973 or TCDM_14420

114. ADK1m_reverse
   2 ADP C10H12N5O10P2 → AMP + ATP C10H12N5O13P3  (mitochondria)
   Genes: TCDM_03235 or TCDM_04158 or TCDM_08877 or TCDM_13770 or TCDM_13973 or TCDM_14420

115. AMPDg_reverse
   IMP + Ammonia → AMP C10H12N5O7P + H2O  (peroxisome/glyoxysome)
   Genes: TCDM_06911 or TCDM_06912 or TCDM_07353 or TCDM_07809 or TCDM_07810 or TCDM_08771

116. NDPK1_reverse
   ADP C10H12N5O10P2 + GTP → ATP C10H12N5O13P3 + GDP  (cytosol)
   Genes: TCDM_00105 or TCDM_02792

117. NDPK3_reverse
   ADP C10H12N5O10P2 + CTP → ATP C10H12N5O13P3 + CDP  (cytosol)
   Genes: TCDM_00105 or TCDM_02792

118. CYTK1_reverse
   ADP C10H12N5O10P2 + CDP → ATP C10H12N5O13P3 + CMP  (cytosol)

119. NDPK4_reverse
   ADP C10H12N5O10P2 + DTTP → ATP C10H12N5O13P3 + DTDP  (cytosol)
   Genes: TCDM_00105 or TCDM_02792

120. DTMPK_reverse
   ADP C10H12N5O10P2 + DTDP → ATP C10H12N5O13P3 + DTMP  (cytosol)
   Genes: TCDM_07688

121. G5SD_reverse
   L-Glutamate 5-semialdehyde + NADP+ + Phosphate → L-Glutamate 5-phosphate + H+ + NADPH  (cytosol)
   Genes: TCDM_02659

122. GLYATm_reverse
   L-2-Amino-3-oxobutanoate + CoA → Acetyl-CoA + Glycine  (mitochondria)
   Genes: TCDM_09537

123. G5SADrm_reverse
   1-Pyrroline-5-carboxylate + H2O + H+ → L-Glutamate 5-semialdehyde  (mitochondria)

124. AKGDam_reverse
   CO2 + S Succinyldihydrolipoamide C12H20NO4S2 → 2-Oxoglutarate + H+ + Lipoamide C8H15NOS2  (mitochondria)
   Genes: TCDM_02290 and TCDM_07647

125. TYRTAim_reverse
   2-Oxoglutarate + L-Tyrosine → 3-(4-Hydroxyphenyl)pyruvate + L-Glutamate  (mitochondria)
   Genes: TCDM_00869 or TCDM_03633

126. ASPTAm_reverse
   L-Glutamate + Oxaloacetate → 2-Oxoglutarate + L-Aspartate  (mitochondria)
   Genes: TCDM_00869 or TCDM_03633

127. GLUDym_reverse
   2-Oxoglutarate + H+ + NADPH + Ammonium → L-Glutamate + H2O + NADP+  (mitochondria)
   Genes: TCDM_10134

128. ALATA_Lm_reverse
   L-Glutamate + Pyruvate → 2-Oxoglutarate + L-Alanine  (mitochondria)
   Genes: TCDM_05026

129. GDHm_reverse
   2-Oxoglutarate + H+ + NADH + Ammonium → L-Glutamate + H2O + NAD+  (mitochondria)
   Genes: TCDM_03103

130. SUCD3_u6m_reverse
   FAD + Ubiquinol 6 C39H60O4 → FADH2 + Ubiquinone 6 C39H58O4  (mitochondria)
   Genes: TCDM_06962

131. PGKg_reverse
   3-Phospho-D-glycerate + ATP C10H12N5O13P3 → 3-Phospho-D-glyceroyl phosphate + ADP C10H12N5O10P2  (peroxisome/glyoxysome)
   Genes: TCDM_14526

132. GAPDg_reverse
   3-Phospho-D-glyceroyl phosphate + H+ + NADH → Glyceraldehyde 3-phosphate + NAD+ + Phosphate  (peroxisome/glyoxysome)
   Genes: TCDM_02134 or TCDM_07514 or TCDM_12034 or TCDM_13011

133. TKT2g_reverse
   D-Fructose 6-phosphate + Glyceraldehyde 3-phosphate → D-Erythrose 4-phosphate + D-Xylulose 5-phosphate  (peroxisome/glyoxysome)
   Genes: TCDM_07253

134. DRPArg_reverse
   Acetaldehyde + Glyceraldehyde 3-phosphate → 2-Deoxy-D-ribose 5-phosphate  (peroxisome/glyoxysome)

135. TKT1g_reverse
   Glyceraldehyde 3-phosphate + Sedoheptulose 7-phosphate → Alpha-D-Ribose 5-phosphate + D-Xylulose 5-phosphate  (peroxisome/glyoxysome)
   Genes: TCDM_07253

136. TPIg_reverse
   Glyceraldehyde 3-phosphate → Dihydroxyacetone phosphate  (peroxisome/glyoxysome)
   Genes: TCDM_00802

137. r0202_reverse
   Dihydroxyacetone phosphate + H+ + NADH → Glycerol 3-phosphate + NAD+  (peroxisome/glyoxysome)
   Genes: TCDM_07435

138. GLYKg_reverse
   ADP C10H12N5O10P2 + Glycerol 3-phosphate + H+ → ATP C10H12N5O13P3 + Glycerol  (peroxisome/glyoxysome)
   Genes: TCDM_00189

139. FBAg_reverse
   Dihydroxyacetone phosphate + Glyceraldehyde 3-phosphate → D-Fructose 1,6-bisphosphate  (peroxisome/glyoxysome)
   Genes: TCDM_01107

140. FRDgr_reverse
   NAD+ + Succinate → Fumarate + H+ + NADH  (peroxisome/glyoxysome)
   Genes: TCDM_07892

141. GNKg_reverse
   6-Phospho-D-gluconate + ADP C10H12N5O10P2 + H+ → ATP C10H12N5O13P3 + D Gluconate C6H11O7  (peroxisome/glyoxysome)

142. PGK_reverse
   3-Phospho-D-glyceroyl phosphate + ADP C10H12N5O10P2 → 3-Phospho-D-glycerate + ATP C10H12N5O13P3  (cytosol)
   Genes: TCDM_02085 or TCDM_04469

143. GLYCK_reverse
   3-Phospho-D-glycerate + ADP C10H12N5O10P2 + H+ → ATP C10H12N5O13P3 + (R)-Glycerate  (cytosol)
   Genes: TCDM_06036

144. PGM_reverse
   3-Phospho-D-glycerate → D-Glycerate 2-phosphate  (cytosol)
   Genes: TCDM_02244 or TCDM_09487 or TCDM_05955

145. PDHam2mi_reverse
   S-Acetyldihydrolipoamide + Thiamine diphosphate → 2-(alpha-Hydroxyethyl)thiamine diphosphate + Lipoamide C8H15NOS2  (mitochondria)
   Genes: TCDM_03948

146. PDHam1m_reverse
   2-(alpha-Hydroxyethyl)thiamine diphosphate + CO2 → Pyruvate + Thiamine diphosphate  (mitochondria)
   Genes: TCDM_05264